One subsystem of filtered-Reactions.tbl (DriesClose/Validation-PaRMMoSaHN), a genome-scale metabolic model of an organism or community that the file does not name: 3 reactions and 1 gene.

1. UDPglucose 4-epimerase, EC 5.1.3.2
   UDP-glucose <-> UDP-galactose  (cytosol)
   Genes: OCPOBL_00015

2. UDP-N-acetyl-D-glucosamine 4-epimerase, EC 5.1.3.7
   UDP-N-acetylglucosamine <-> UDP-N-acetyl-D-galactosamine  (cytosol)
   Genes: OCPOBL_00015

3. dTDPglucose 4-epimerase, EC 5.1.3.2
   dTDPglucose <-> dTDP-galactose  (cytosol)
   Genes: OCPOBL_00015

Subsystem: D-galactose detoxification